Lysine biosynthesis in Oribacterium parvum ACB1
Subsystem of 796943.122 (emmamglass/ProbioticsAndWomensHealth), a genome-scale metabolic model of Oribacterium parvum ACB1. It holds 12 reactions and 19 genes.
The model file names no subsystems; reactions are grouped by the subsystem or pathway that their identifiers have in BiGG, VMH, KEGG or MetaCyc, so a group may be only a fragment of its pathway.
Gene identifiers with a prefix, such as rto:RTO_14640, appear to be sequence matches in KEGG and can belong to other species.

1. N-Succinyl-LL-2,6-diaminoheptanedioate amidohydrolase, EC 3.5.1.18
   N-Succinyl-L-2,6-diaminopimelate + H2O <-> Succinate + LL-2,6-Diaminopimelate  (cytosol)
   Genes: rto:RTO_14640 or bprs:CK3_17560 or sca:SCA_0033 or sim:M1627_0596 or ciu:G4D55_10335

2. Ll-Dap Aminotransferase, EC 2.6.1.83
   2-Oxoglutarate + LL-2,6-Diaminopimelate -> H2O + L-Glutamate + H+ + tetrahydrodipicolinate  (cytosol)
   Genes: cso:CLS_18990

3. Acetyl-L,L-diaminopimelate aminotransferase, EC 2.6.1.-
   N-acetyl-LL-2,6-diaminopimelate + 2-Oxoglutarate <-> L-2-Acetamido-6-oxopimelate + L-Glutamate  (cytosol)
   Genes: stea:C0679_14595

4. 2-Aminoadipic Aminotransferase, EC 2.6.1.39
   L-2-Aminoadipate + 2-Oxoglutarate <-> 2-Oxoadipate + L-Glutamate  (cytosol)
   Genes: eac:EAL2_c09840 or mas:Mahau_2250 or pft:JBW_04219 or cdrk:B9W14_12950

5. Acetyl-CoA:L-2,3,4,5-tetrahydrodipicolinate N2-acetyltransferase, EC 2.3.1.89
   H2O + Acetyl-CoA + tetrahydrodipicolinate <-> L-2-Acetamido-6-oxopimelate + CoA  (cytosol)

6. (S)-2,3,4,5-tetrahydropyridine-2,6-dicarboxylate:NAD(P)+ oxidoreductase, EC 1.3.1.26
   tetrahydrodipicolinate + NAD <-> Dihydrodipicolinate + NADH + H+  (cytosol)
   Genes: lua:D4A81_08055

7. (S)-2,3,4,5-tetrahydropyridine-2,6-dicarboxylate:NAD(P)+ oxidoreductase, EC 1.3.1.26
   NADP + tetrahydrodipicolinate <-> NADPH + H+ + Dihydrodipicolinate  (cytosol)
   Genes: lua:D4A81_08055

8. DAPE, EC 5.1.1.7
   LL-2,6-Diaminopimelate <-> meso-2,6-Diaminopimelate  (cytosol)
   Genes: lacy:A4V08_26070

9. Udp-N-Acetylmuramoyl-L-Alanyl-D-Glutamate:(L)-Meso-2,6-Diaminoheptanedioate Gamma-Ligase (Adp-Forming), EC 6.3.2.13
   ATP + meso-2,6-Diaminopimelate + UDP-N-acetylmuramoyl-L-alanyl-D-glutamate -> UDP-N-acetylmuramoyl-L-alanyl-D-gamma-glutamyl-meso-2-6-diaminopimelate + ADP + Phosphate + H+  (cytosol)
   Genes: csh:Closa_2129

10. UDP-N-acetylmuramoyl-L-alanyl-D-glutamyl-meso-2,6-diaminopimeloyl-D-alanyl-D-alanine synthetase, EC 6.3.2.10, 6.3.2.15
   Ala-Ala + ATP + UDP-N-acetylmuramoyl-L-alanyl-D-gamma-glutamyl-meso-2-6-diaminopimelate <-> UDP-N-acetylmuramoyl-L-alanyl-D-glutamyl-6-carboxy-L-lysyl-D-alanyl- D-alanine + ADP + Phosphate + H+  (cytosol)
   Genes: halk:CUU95_12670 or cbol:CGC65_16815 or thu:AC731_011185

11. DAP-decarboxylase, EC 4.1.1.20
   H+ + meso-2,6-Diaminopimelate -> L-Lysine + CO2  (cytosol)
   Genes: cbol:CGC65_05405 or caer:CSV91_01285

12. N6-Acetyl-LL-2,6-diaminoheptanedioate amidohydrolase, EC 3.5.1.47
   N-acetyl-LL-2,6-diaminopimelate + H2O <-> LL-2,6-Diaminopimelate + Acetate  (cytosol)